Organism: Escherichia coli (strain K12 / MC4100 / BW2952)
Category: Metabolite Pathway / Metabolic
Propagated by homology from SMP0653520

Description:
The metabolism of 1-Acyl-sn-glycero-3-phosphoethanolamine compounds represents a tightly coordinated sequence of biosynthetic and degradative processes that connect lipid metabolism with central carbon pathways such as glycolysis. The pathway typically begins with the formation of glycerol 3-phosphate, generated through the NADPH-dependent reduction of dihydroxyacetone phosphate (DHAP) by glycerol-3-phosphate dehydrogenase, linking the lipid pathway to glycolytic intermediates. This glycerol 3-phosphate then serves as a foundational scaffold for phospholipid biosynthesis. In the first acylation step, glycerol-3-phosphate acyltransferase transfers an acyl group from a corresponding acyl-CoA (such as lauroyl-, myristoyl-, or palmitoyl-CoA) to the sn-1 position, producing a lysophosphatidic acid (LysoPA) species. A second acyl chain, typically unsaturated, is added at the sn-2 position by 1-acylglycerol-3-phosphate O-acyltransferase, forming a fully acylated phosphatidic acid (PA). This PA is then activated by CDP-diglyceride synthetase using cytidine triphosphate (CTP) to yield CDP-diacylglycerol (CDP-DG), a key intermediate in the biosynthesis of phospholipids. Through the action of phosphatidylserine synthase, L-serine is incorporated to form phosphatidylserine (PS), which is subsequently decarboxylated by phosphatidylserine decarboxylase to produce phosphatidylethanolamine (PE). This PE can then undergo N-acylation of its ethanolamine headgroup, catalyzed by phospholipase A1, which transfers an additional acyl group (often saturated) from an acyl-CoA to form 1-Acyl-sn-glycero-3-phosphoethanolamine (N-acyl-PE). At this point, the N-acyl-PE molecule may function as a membrane-associated signaling or structural lipid. However, it can also be routed back into central metabolism. Glycerophosphoryl diester phosphodiesterase hydrolyzes the compound to yield 1-acyl-sn-glycerol 3-phosphate, ethanolamine, and a proton. The liberated ethanolamine is further catabolized by ethanolamine ammonia-lyase, which converts it into acetaldehyde and ammonia. Acetaldehyde is then oxidized by acetaldehyde dehydrogenase in the presence of NAD⁺ and Coenzyme A to form acetyl-CoA, a core metabolic intermediate that feeds directly into the TCA cycle or glycolysis via the acetyl-CoA.

Pathway: 2-Acyl-sn-glycero-3-phosphoethanolamine (N-C18:0) metabolism (SMP0677266)